Path2Models BMID000000141198: Polycyclic aromatic hydrocarbon degradation
Organism: Corynebacterium aurimucosum (strain ATCC 700975 / DSM 44827 / CN-1)
3 reactions and 1 gene.
The model assigns no subsystems; reactions are grouped by the KEGG pathway of their KEGG reaction, so a group may be only a fragment of its pathway. Arrows are two-way because the pipeline did not curate directions.

1. R05657, EC 2.1.1.-
   1-phenanthrol + CH3-R ⇌ L-argininium(1+) + 1-methoxyphenanthrene  (intracellular)
   Genes: CAURI_RS07580

2. R09180, EC 2.1.1.-
   CH3-R + 1-Hydroxy-6-methoxypyrene ⇌ 1,6-Dimethoxypyrene + L-argininium(1+)  (intracellular)
   Genes: CAURI_RS07580

3. R09177, EC 2.1.1.-
   H(+) + S-adenosyl-L-homocysteine + 1-Methoxypyrene ⇌ S-adenosyl-L-methionine + 1-Hydroxypyrene  (intracellular)
   Genes: CAURI_RS07580